A KEGG organism pathway
Organism: Psychrobacillus sp. L3 (Prokaryotes > Bacteria > Bacilli > Psychrobacillus)
Genes are placed on KEGG's reference pathway by orthology. The organism may not use every step.
Only part of this genome's gene assignments is listed here.

Genes
* ffs (ACEPXD_00125): signal recognition particle 4.5S RNA [K01983]
* secG (ACEPXD_14085): preprotein translocase subunit SecG [K03075]

This pathway is Protein export - Psychrobacillus sp. L3.
KEGG pathway psyl03060
Class: Genetic Information Processing > Folding, sorting and degradation

The protein export is the active transport of proteins from the cytoplasm to the exterior of the cell, or to the periplasmic compartment in Gram-negative bacteria. The sec dependent pathway is the general protein export system that transports newly synthesized proteins into or across the cell membrane. The translocation channel is formed from a conserved trimeric membrane protein complex, called the Sec61/SecY complex. The twin-arginine translocation (Tat) pathway is another protein transport system that transports folded proteins in bacteria, archaea, and chloroplasts. Many Tat systems comprise three functionally different membrane proteins, TatA, TatB, and TatC, but TatA and TatE seem to have overlapping functions, with TatA having by far the more important role.
